Inositol phosphate metabolism in an organism or community that the file does not name
Subsystem of Pseudomonas_E_sp__S8_bc07__testmultiplegenomes_RAST_fbamodel_SEED_model (TheMEMOLab/SalmonMicrobialGenomeAtlas_SMGA), a genome-scale metabolic model of an organism or community that the file does not name. It holds 5 reactions and 4 genes.
The model file names no subsystems; reactions are grouped by the subsystem or pathway that their identifiers have in BiGG, VMH, KEGG or MetaCyc, so a group may be only a fragment of its pathway.

1. 1D myo Inositol 1 phosphate phosphohydrolase (rxn00881_c0), EC 3.1.3.25
   H2O + Inositol 1-phosphate -> Phosphate + L-Inositol  (cytosol_0)
   Genes: Pseudomonas_E_sp._S8_bc07__testmultiplegenomes.RAST.CDS.5816

2. ATP:5-dehydro-2-deoxy-D-gluconate 6-phosphotransferase (rxn03023_c0), EC 2.7.1.92
   ATP + 5-Dehydro-2-deoxy-D-gluconate -> ADP + H+ + DKHP  (cytosol_0)
   Genes: Pseudomonas_E_sp._S8_bc07__testmultiplegenomes.RAST.CDS.518

3. 5 Deoxy glucuranate isomerase (rxn12146_c0), EC 5.3.1.-
   5-Deoxy glucuronic acid <-> DKH  (cytosol_0)
   Genes: Pseudomonas_E_sp._S8_bc07__testmultiplegenomes.RAST.CDS.520

4. 1D myo Inositol 4 phosphate phosphohydrolase (rxn00882_c0), EC 3.1.3.25
   H2O + Inositol 4-phosphate -> Phosphate + L-Inositol  (cytosol_0)
   Genes: Pseudomonas_E_sp._S8_bc07__testmultiplegenomes.RAST.CDS.5816

5. 2,4,6/3,5-Pentahydroxycyclohexanone hydro-lyase (rxn02007_c0), EC 4.2.1.44
   2-Inosose -> H2O + DKDI  (cytosol_0)
   Genes: Pseudomonas_E_sp._S8_bc07__testmultiplegenomes.RAST.CDS.519